Pentose phosphate pathway in an organism or community that the file does not name
Subsystem of GFM_MEintmetabat2297_SEED_model (celawson87/reverseEcology), a genome-scale metabolic model of an organism or community that the file does not name. It holds 8 reactions and 7 genes.
The model file names no subsystems; reactions are grouped by the subsystem or pathway that their identifiers have in BiGG, VMH, KEGG or MetaCyc, so a group may be only a fragment of its pathway.

- D-Ribose + ATP ⇌ ADP + ribose-5-phosphate in the cytosol_0. ATP:D-ribose 5-phosphotransferase (EC 2.7.1.15), encoded by kb|g.236106.CDS.1041.
- Sedoheptulose7-phosphate + Glyceraldehyde3-phosphate ⇌ D-Xylulose5-phosphate + ribose-5-phosphate in the cytosol_0. Sedoheptulose-7-phosphate:D-glyceraldehyde-3-phosphate (EC 2.2.1.1), encoded by kb|g.236106.CDS.728.
- ATP + ribose-5-phosphate ⇌ AMP + PRPP in the cytosol_0. ATP:D-ribose-5-phosphate pyrophosphotransferase (EC 2.7.6.1), encoded by kb|g.236106.CDS.114.
- ribose-5-phosphate ⇌ D-Ribulose5-phosphate in the cytosol_0. D-Ribose-5-phosphate ketol-isomerase (EC 5.3.1.6), encoded by kb|g.236106.CDS.1106.
- D-Ribulose5-phosphate ⇌ D-Xylulose5-phosphate in the cytosol_0. D-Ribulose-5-phosphate 3-epimerase (EC 5.1.3.1), encoded by kb|g.236106.CDS.16.
- deoxyribose-5-phosphate + ADP ⇌ ATP + Thyminose in the cytosol_0. Deoxyribokinase (EC 2.7.1.15), encoded by kb|g.236106.CDS.1041.
- deoxyribose-5-phosphate ⇌ Glyceraldehyde3-phosphate + Acetaldehyde in the cytosol_0. 2-Deoxy-D-ribose-5-phosphate acetaldehyde-lyase (EC 4.1.2.4), encoded by kb|g.236106.CDS.842.
- Sedoheptulose7-phosphate + Glyceraldehyde3-phosphate ⇌ D-Erythrose4-phosphate + D-fructose-6-phosphate in the cytosol_0. Sedoheptulose-7-phosphate:D-glyceraldehyde-3-phosphate (EC 2.2.1.2), encoded by kb|g.236106.CDS.1013.